Biosynthesis of steroids: Steroid synthesis in an organism or community that the file does not name
Subsystem of iLB1027_lipid (pwendering/respiration_modelling), a genome-scale metabolic model of an organism or community that the file does not name. It holds 13 reactions and 13 genes.

1. cycloartenol synthase (CAS_c), EC 5.4.99.8
   Cycloartenol <=> (S)-Squalene-2,3-epoxide  (cytoplasm)
   Genes: 304281
   Note: Based on homology. Very detailed review of diatom steroid biosynthesis here: doi: 10.1111/nph.12917

2. presqualene-diphosphate synthase (PSPPS_c), EC 2.5.1.21
   2 trans,trans-Farnesyl diphosphate => Diphosphate + Presqualene diphosphate  (cytoplasm)
   Genes: 308303
   Note: ER resident protein. Very detailed review of diatom steroid biosynthesis here: doi: 10.1111/nph.12917.

3. squalene synthase (SQLS_c), EC 2.5.1.21
   H+ + NADPH + Presqualene diphosphate => NADP+ + Diphosphate + Squalene  (cytoplasm)
   Genes: 308303
   Note: ER resident protein. Very detailed review of diatom steroid biosynthesis here: doi: 10.1111/nph.12917.

4. Squalene epoxidase (NADP) (SQLE_c), EC 1.14.13.132
   H+ + NADPH + Oxygen + Squalene => H2O + NADP+ + (S)-Squalene-2,3-epoxide  (cytoplasm)
   Genes: 301069
   Note: Based on homology and the fact it is an ER resident protein. GPR is very low confidence, squalene epoxidase hasnt been characterized in Pt. Very detailed review of diatom steroid biosynthesis here: doi: 10.1111/nph.12917.

5. Cycloartenol (CAMT_c), EC 2.1.1.41
   S-Adenosyl-L-methionine + Cycloartenol => H+ + S-Adenosyl-L-homocysteine + 24-Methylenecycloartanol  (cytoplasm)
   Genes: 311694
   Note: ER resident protein. Very detailed review of diatom steroid biosynthesis here: doi: 10.1111/nph.12917.

6. Methylenecycloartenol oxidase (MCAO_c), EC 1.14.13.72
   3 H+ + 3 NADPH + 3 Oxygen + 24-Methylenecycloartanol => 4 H2O + 3 NADP+ + CO2 + Cycloeucalenol  (cytoplasm)
   Genes: 311676 and 302687 and 303850
   Note: 311676 and 302687 are ER resident proteins and the GPR is high confidence. 303850 (Pt2 Phatr_12043) was hypothesized to perform the oxidoreductase reaction in doi: 10.1111/nph.12917. KEGG only has the overall, unbalanced equation.

7. cycloeucalenol cycloisomerase (CYEUOLI_c), EC 5.5.1.9
   Cycloeucalenol <=> Obtusifoliol  (cytoplasm)
   Genes: 301025
   Note: Based on homology. Very detailed review of diatom steroid biosynthesis here: doi: 10.1111/nph.12917.

8. obtusifoliol,NADPH:oxygen oxidoreductase (14-methyl cleaving) (OBFOLOR_c), EC 1.14.13.70
   2 H+ + 3 NADPH + 3 Oxygen + Obtusifoliol => 4 H2O + 3 NADP+ + Formate + 4alpha-Methyl-5alpha-ergosta-8,14,24(28)-trien-3beta-ol  (cytoplasm)
   Genes: 311493
   Note: ER resident protein. Very detailed review of diatom steroid biosynthesis here: doi: 10.1111/nph.12917.

9. 4alpha-methyl-5alpha-ergosta-8,14,24(28)-trien-3beta-ol reductase (MERGTOLR_c), EC 1.3.1.70
   H+ + NADPH + 4alpha-Methyl-5alpha-ergosta-8,14,24(28)-trien-3beta-ol <=> NADP+ + 4alpha-Methylfecosterol  (cytoplasm)
   Genes: 306669
   Note: ER resident protein. Very detailed review of diatom steroid biosynthesis here: doi: 10.1111/nph.12917.

10. Episterol desaturase (EPISTLDS_c), EC 1.14.21.6
   H+ + NADPH + Oxygen + Episterol => 2 H2O + NADP+ + 5-Dehydroepisterol  (cytoplasm)
   Genes: 300379
   Note: ER resident protein. Steroid biosynthesis pathway based on doi: 10.1111/nph.12917.

11. Dehydroepisterol desaturase (C-22 sterol desaturase) (DHEPSTRLDS_c), EC 1.14.14.-
   NADP+ + 5-Dehydroepisterol => H+ + NADPH + 5,7,22,24(28)-Ergostatetraenol  (cytoplasm)
   Genes: 305753
   Note: ER resident protein. Steroid biosynthesis pathway based on doi: 10.1111/nph.12917.

12. 5,7,22,24(28)-Ergostatetraenol reductase (delta24(24(1))-sterol reductase) (ERGSTOLR_c), EC 1.3.1.71
   H+ + NADPH + 5,7,22,24(28)-Ergostatetraenol => NADP+ + Ergosterol  (cytoplasm)
   Genes: 306669
   Note: ER resident protein. Steroid biosynthesis pathway based on doi: 10.1111/nph.12917.

13. Brassicasterol synthesis (BRASSSTRLS_c), EC 1.3.1.21, 1.14.-.-
   H+ + NADPH + Ergosterol => NADP+ + Brassicasterol  (cytoplasm)
   Genes: 307201 and 305753
   Note: ER resident proteins; overall reaction that converts ergosterol to brassicasterol based on biosynthesis pathway in doi: 10.1111/nph.12917.